output_orthofinder_from_IAI1 (PaulineGHG/aucomana): 2,3-dihydroxybenzoate biosynthesis
Organism: an organism or community that the file does not name
3 reactions and 3 genes.

- chorismate ⇌ isochorismate in the cytosol. isochorismate synthase 1, encoded by SF2344.
- H2O + isochorismate → pyruvate + (2S,3S)-2,3-dihydroxy-2,3-dihydrobenzoate in the cytosol. isochorismatase, encoded by SF0509.
- (2S,3S)-2,3-dihydroxy-2,3-dihydrobenzoate + NAD+ → 2,3-dihydroxybenzoate + NADH + H+ in the cytosol. 2,3-dihydro-2,3-dihydroxybenzoate dehydrogenase, encoded by SF0510.